Nitrogen metabolism in Clostridium beijerinckii NCIMB 8052
Subsystem of AGORA 1.03 Clostridium beijerinckii NCIMB 8052, a genome-scale metabolic model of Clostridium beijerinckii NCIMB 8052. It holds 5 reactions and 10 genes.

- Nicotinamide adenine dinucleotide - reduced + 2 Nitric oxide + 2 O2 => proton + Nicotinamide adenine dinucleotide + 2 Nitrate in the cytosol. nitric oxide dioxygenase (EC 1.14.12.17), encoded by g.689.peg.1828.
- 2 proton [cytosol] + Nitrate [cytosol] + Ubiquinol-8 [cytosol] => Water [cytosol] + 2 proton [extracellular space] + Nitrite [cytosol] + Ubiquinone-8 [cytosol]. Nitrate reductase (Ubiquinol-8), encoded by unknown genes and (g.689.peg.4910 or g.689.peg.2251) and unknown gene.
- 6 Oxidized ferredoxin + 4 Water + 2 Ammonium <=> 6 Reduced ferredoxin + 4 proton + 2 Nitrite in the cytosol. Ferredoxin--nitrite reductase (EC 1.7.7.1), encoded by g.689.peg.2983.
- 16 ATP + 8 Reduced ferredoxin + 16 Water + 2 Nitrogen => 16 ADP + 8 Oxidized ferredoxin + 2 Hydrogen + 12 proton + 4 Ammonium + 16 hydrogenphosphate in the cytosol. Nitrogenase, encoded by (g.689.peg.1904 or g.689.peg.4440 or g.689.peg.4434) or g.689.peg.1264 or (g.689.peg.4725 or g.689.peg.1404).
- Nicotinamide adenine dinucleotide phosphate - reduced + 2 Nitric oxide + 2 O2 => proton + Nicotinamide adenine dinucleotide phosphate + 2 Nitrate in the cytosol. nitric oxide dioxygenase (EC 1.14.12.17), encoded by g.689.peg.1828.

Genes: g.689.peg.2983, g.689.peg.1904, g.689.peg.4440, g.689.peg.4434, g.689.peg.1264, g.689.peg.4725, g.689.peg.1404, g.689.peg.4910, g.689.peg.2251, g.689.peg.1828